Lactobacillus iners LactinV 01V1-a (Tjmoutinho/Lactobacillus): Lysine biosynthesis
Organism: Lactobacillus iners
3 reactions.
The model file names no subsystems; reactions are grouped by the subsystem or pathway that their identifiers have in BiGG, VMH, KEGG or MetaCyc, so a group may be only a fragment of its pathway.

1. rxn03012 (rxn03012_c), EC 3.5.99.-
   L-2-Amino-6-oxopimelate -> H2O + H+ + tetrahydrodipicolinate  (cytosol)

2. UDP-N-acetylmuramoyl-L-alanyl-D-glutamate:(L)-meso-2,6-diaminoheptanedioate gamma-ligase (ADP-forming) (rxn02011_c), EC 6.3.2.13
   ATP + meso-2,6-Diaminopimelate + UDP-N-acetylmuramoyl-L-alanyl-D-glutamate -> ADP + Phosphate + H+ + UDP-N-acetylmuramoyl-L-alanyl-D-gamma-glutamyl-meso-2-6-diaminopimelate  (cytosol)

3. UDP-N-acetylmuramoyl-L-alanyl-D-glutamyl-meso-2,6-diaminoheptanedioate:D-alanyl-D-alanine ligase(ADP-forming) (rxn03164_c), EC 6.3.2.10, 6.3.2.15
   ATP + Ala-Ala + UDP-N-acetylmuramoyl-L-alanyl-D-gamma-glutamyl-meso-2-6-diaminopimelate -> ADP + Phosphate + H+ + UDP-N-acetylmuramoyl-L-alanyl-D-glutamyl-6-carboxy-L-lysyl-D-alanyl- D-alanine  (cytosol)